Valine, leucine, and isoleucine metabolism in Porphyromonas somerae DSM 23386
Subsystem of EMBL GEMs Porphyromonas somerae DSM 23386, a genome-scale metabolic model of Porphyromonas somerae DSM 23386. It holds 4 reactions and 2 genes.
The model file names no subsystems; reactions are grouped by the subsystem or pathway that their identifiers have in BiGG, VMH, KEGG or MetaCyc, so a group may be only a fragment of its pathway.

1. Isoleucine transaminase (ILETA), EC 2.6.1.42
   2-Oxoglutarate + L-Isoleucine <-> (S)-3-Methyl-2-oxopentanoate + L-Glutamate  (cytosol)
   Genes: WP_026161687.1

2. Leucine transaminase (LEUTA), EC 2.6.1.67
   2-Oxoglutarate + L-Leucine <-> 4-Methyl-2-oxopentanoate + L-Glutamate  (cytosol)
   Genes: WP_026161687.1

3. Valine transaminase (VALTA), EC 2.6.1.6
   2-Oxoglutarate + L-Valine <-> 3-Methyl-2-oxobutanoate + L-Glutamate  (cytosol)
   Genes: WP_026161687.1

4. L-threonine deaminase (THRD_L), EC 4.3.1.19
   L-Threonine -> 2-Oxobutanoate + Ammonium  (cytosol)
   Genes: WP_026161668.1

Genes: WP_026161687.1, WP_026161668.1